One subsystem of Path2Models BMID000000140793, a genome-scale metabolic model of Methylibium petroleiphilum (strain PM1): 4 reactions and 4 genes.
The model assigns no subsystems; reactions are grouped by the KEGG pathway of their KEGG reaction, so a group may be only a fragment of its pathway. Arrows are two-way because the pipeline did not curate directions.

reaction | equation | compartment | EC | gene rule | PMID
Aldehyde:NAD+ oxidoreductase | H2O + perillyl aldehyde + NAD(+) <-> 2 H(+) + NADH(2-) + perillate | intracellular | 1.2.1.3 | Mpe_A0599 or Mpe_A2577 | -
trans-2-Methyl-5-isopropylhexa-2,5-dienoyl-CoA hydro-lyase | 3-Hydroxy-2,6-dimethyl-5-methylene-heptanoyl-CoA <-> trans-2-Methyl-5-isopropylhexa-2,5-dienoyl-CoA + H2O | intracellular | 4.2.1.17 | Mpe_A0597 | -
cis-2-Methyl-5-isopropylhexa-2,5-dienoyl-CoA hydro-lyase | 3-Hydroxy-2,6-dimethyl-5-methylene-heptanoyl-CoA <-> cis-2-Methyl-5-isopropylhexa-2,5-dienoyl-CoA + H2O | intracellular | 4.2.1.17 | Mpe_A0597 | -
3-Isopropylbut-3-enoyl-CoA thioesterase | H2O + 3-Isopropylbut-3-enoyl-CoA <-> 2 H(+) + CoA + 3-Isopropylbut-3-enoic acid | intracellular | 3.1.2.- | Mpe_A3558 | -

Subsystem: Limonene and pinene degradation